Lipopolysaccharide Biosynthesis / Recycling in Bacteroides cellulosilyticus
Subsystem of KBase model GCF_001318345.1, a genome-scale metabolic model of Bacteroides cellulosilyticus. It holds 10 reactions.
The model file names no subsystems; reactions are grouped by the subsystem or pathway that their identifiers have in BiGG, VMH, KEGG or MetaCyc, so a group may be only a fragment of its pathway.

1. LPS heptose kinase I (LPS core synthesis)
   ATP + heptosyl-heptosyl-kdo2-lipidA -> ADP + 4 H+ + phospho-heptosyl-heptosyl-kdo2-lipidA  (cytosol)

2. heptosyltransferase III (LPS core synthesis)
   ADP-L-glycero-D-manno-heptose + phospho-heptosyl-heptosyl-kdo2-lipidA -> ADP + heptosyl-phospho-heptosyl-heptosyl-kdo2-lipidA  (cytosol)

3. LPS heptose kinase II (LPS core synthesis)
   ATP + heptosyl-phospho-heptosyl-heptosyl-kdo2-lipidA -> ADP + H+ + phospho-heptosyl-phospho-heptosyl-heptosyl-kdo2-lipidA  (cytosol)

4. 3-deoxy-D-manno-octulosonic acid transferase III (LPS core biosynthesis)
   CMP-KDO + phospho-heptosyl-phospho-heptosyl-heptosyl-kdo2-lipidA -> CMP + H+ + kdo-phospho-heptosyl-phospho-heptosyl-heptosyl-kdo2-lipidA  (cytosol)

5. rhamnosyltransferase I (LPS core biosynthesis)
   4 H+ + dTDP-rhamnose + kdo-phospho-heptosyl-phospho-heptosyl-heptosyl-kdo2-lipidA -> dTDP + inner core oligosaccharide lipid A  (cytosol)

6. glucosyltransferase I (LPS core synthesis)
   UDP-glucose + inner core oligosaccharide lipid A -> UDP + 4 H+ + glucosyl-inner core oligosaccharide lipid A  (cytosol)

7. galactosyltransferase I (LPS core synthesis)
   UDP-glucose + glucosyl-inner core oligosaccharide lipid A -> UDP + galactosyl-glucosyl-inner core oligosaccharide lipid A  (cytosol)

8. glucosyltransferase II (LPS core synthesis)
   UDP-glucose + galactosyl-glucosyl-inner core oligosaccharide lipid A -> UDP + glucosyl-galactosyl-glucosyl-inner core oligosaccharide lipid A  (cytosol)

9. glucosyltransferase III (LPS core synthesis)
   UDP-glucose + glucosyl-galactosyl-glucosyl-inner core oligosaccharide lipid A -> UDP + glucosyl-glucosyl-galactosyl-glucosyl-inner core oligosaccharide lipid A  (cytosol)

10. heptosyltransferase IV (LPS core synthesis)
   ADP-L-glycero-D-manno-heptose + glucosyl-glucosyl-galactosyl-glucosyl-inner core oligosaccharide lipid A -> ADP + core oligosaccharide lipid A  (cytosol)